Lipoic acid metabolism - Taylorella equigenitalis ATCC 35865
KEGG pathway tea00785
Organism: Taylorella equigenitalis ATCC 35865 (Prokaryotes > Bacteria > Betaproteobacteria > Taylorella)
The steps and any description are KEGG's general ones. This genome's genes are matched to them by orthology.
Class: Metabolism > Metabolism of cofactors and vitamins

Pyruvate oxidation, pyruvate => acetyl-CoA (module M00307, complete in this genome):
1. Pyruvate + Thiamin diphosphate => 2-(alpha-Hydroxyethyl)thiamine diphosphate. Pyruvate + Thiamin diphosphate <=> 2-(alpha-Hydroxyethyl)thiamine diphosphate + CO2 (R00014, EC 1.2.4.1). Catalysed by pyruvate dehydrogenase E1 component: aceE (KUI_0781).
2. 2-(alpha-Hydroxyethyl)thiamine diphosphate + Enzyme N6-(lipoyl)lysine <=> [Dihydrolipoyllysine-residue acetyltransferase] S-acetyldihydrolipoyllysine + Thiamin diphosphate (R03270, EC 1.2.4.1). Catalysed by pyruvate dehydrogenase E1 component: aceE.
3. [Dihydrolipoyllysine-residue acetyltransferase] S-acetyldihydrolipoyllysine => Acetyl-CoA + Enzyme N6-(dihydrolipoyl)lysine. Acetyl-CoA + Enzyme N6-(dihydrolipoyl)lysine <=> CoA + [Dihydrolipoyllysine-residue acetyltransferase] S-acetyldihydrolipoyllysine (R02569, EC 2.3.1.12). Catalysed by pyruvate dehydrogenase E2 component (dihydrolipoyllysine-residue acetyltransferase): aceF (KUI_0782).
Alternative to steps 1-3: Pyruvate => Acetyl-CoA. Pyruvate + CoA + NAD+ <=> Acetyl-CoA + CO2 + NADH + H+ (R00209, EC 1.2.1.104). Catalysed by pyruvate dehydrogenase E1 component: aceE; dihydrolipoyl dehydrogenase: odhL (KUI_0705), lpdA (KUI_0783); pyruvate dehydrogenase E2 component (dihydrolipoyllysine-residue acetyltransferase): aceF.
4. Enzyme N6-(dihydrolipoyl)lysine <=> Enzyme N6-(lipoyl)lysine. Enzyme N6-(dihydrolipoyl)lysine + NAD+ <=> Enzyme N6-(lipoyl)lysine + NADH + H+ (R07618, EC 1.8.1.4). Catalysed by dihydrolipoyl dehydrogenase: odhL, lpdA.

Lipoic acid biosynthesis, plants and bacteria, octanoyl-ACP => dihydrolipoyl-E2/H (module M00881, complete in this genome):
1. Octanoyl-[acp] => [Lipoyl-carrier protein E2]-N6-octanoyl-L-lysine. Octanoyl-[acp] + Lipoyl-carrier protein E2 <=> [Lipoyl-carrier protein E2]-N6-octanoyl-L-lysine + Acyl-carrier protein (R12427, EC 2.3.1.181). Catalysed by lipoyl(octanoyl) transferase: lipB (KUI_0060).
2. [Lipoyl-carrier protein E2]-N6-octanoyl-L-lysine => Enzyme N6-(dihydrolipoyl)lysine. [Lipoyl-carrier protein E2]-N6-octanoyl-L-lysine + [Fe-S] cluster scaffold protein carrying a [4Fe-4S]2+ cluster + 2 S-Adenosyl-L-methionine + 2 Reduced [2Fe-2S] ferredoxin + 8 H+ <=> Enzyme N6-(dihydrolipoyl)lysine + [Fe-S] cluster scaffold protein + 2 Hydrogen sulfide + 4 Fe2+ + 2 L-Methionine + 2 5'-Deoxyadenosine + 2 Oxidized [2Fe-2S] ferredoxin (R12423, EC 2.8.1.8). Catalysed by lipoyl synthase: lipA (KUI_0063).
3. From the substrate of step 1: Octanoyl-[acp] => [Glycine cleavage system H]-N6-octanoyl-L-lysine. Octanoyl-[acp] + Glycine cleavage system H <=> [Glycine cleavage system H]-N6-octanoyl-L-lysine + Acyl-carrier protein (R12428, EC 2.3.1.181). Catalysed by lipoyl(octanoyl) transferase: lipB.
4. [Glycine cleavage system H]-N6-octanoyl-L-lysine => Dihydrolipoylprotein. [Glycine cleavage system H]-N6-octanoyl-L-lysine + [Fe-S] cluster scaffold protein carrying a [4Fe-4S]2+ cluster + 2 S-Adenosyl-L-methionine + 2 Reduced [2Fe-2S] ferredoxin + 8 H+ <=> Dihydrolipoylprotein + [Fe-S] cluster scaffold protein + 2 Hydrogen sulfide + 4 Fe2+ + 2 L-Methionine + 2 5'-Deoxyadenosine + 2 Oxidized [2Fe-2S] ferredoxin (R12424, EC 2.8.1.8). Catalysed by lipoyl synthase: lipA.

Glycine cleavage system (module M00621, complete in this genome):
1. Glycine + Lipoylprotein <=> [Protein]-S8-aminomethyldihydrolipoyllysine + CO2 (R03425, EC 1.4.4.2). Catalysed by glycine cleavage system P protein (glycine dehydrogenase): gcvP (KUI_0341).
2. [Protein]-S8-aminomethyldihydrolipoyllysine + Tetrahydrofolate <=> Dihydrolipoylprotein + 5,10-Methylenetetrahydrofolate + Ammonia (R04125, EC 2.1.2.10). Catalysed by glycine cleavage system T protein (aminomethyltransferase): gcvT (KUI_0339).
3. Dihydrolipoylprotein <=> Lipoylprotein. Dihydrolipoylprotein + NAD+ <=> Lipoylprotein + NADH + H+ (R03815, EC 1.8.1.4). Catalysed by dihydrolipoyl dehydrogenase: odhL, lpdA.
4. From the substrate of step 2: Glycine + Tetrahydrofolate => Ammonia + 5,10-Methylenetetrahydrofolate. Glycine + Tetrahydrofolate + NAD+ <=> 5,10-Methylenetetrahydrofolate + Ammonia + CO2 + NADH + H+ (R01221, EC 1.4.1.27). Catalysed by glycine cleavage system P protein (glycine dehydrogenase): gcvP; dihydrolipoyl dehydrogenase: odhL, lpdA; glycine cleavage system T protein (aminomethyltransferase): gcvT; glycine cleavage system H protein: gcvH (KUI_0340).

Further reactions:
2-Oxoglutarate + Thiamin diphosphate => 3-Carboxy-1-hydroxypropyl-ThPP. 2-Oxoglutarate + Thiamin diphosphate <=> 3-Carboxy-1-hydroxypropyl-ThPP + CO2 (R00621, EC 1.2.4.2). Catalysed by 2-oxoglutarate dehydrogenase E1 component: sucA (KUI_0703).
3-Carboxy-1-hydroxypropyl-ThPP + Enzyme N6-(lipoyl)lysine <=> [Dihydrolipoyllysine-residue succinyltransferase] S-succinyldihydrolipoyllysine + Thiamin diphosphate (R03316, EC 1.2.4.2). Catalysed by 2-oxoglutarate dehydrogenase E1 component: sucA.
[Dihydrolipoyllysine-residue succinyltransferase] S-glutaryldihydrolipoyllysine => Enzyme N6-(dihydrolipoyl)lysine + Glutaryl-CoA. Glutaryl-CoA + Enzyme N6-(dihydrolipoyl)lysine <=> CoA + [Dihydrolipoyllysine-residue succinyltransferase] S-glutaryldihydrolipoyllysine (R02571, EC 2.3.1.61). Catalysed by 2-oxoglutarate dehydrogenase E2 component (dihydrolipoamide succinyltransferase): KUI_0704.
[Dihydrolipoyllysine-residue succinyltransferase] S-succinyldihydrolipoyllysine => Succinyl-CoA + Enzyme N6-(dihydrolipoyl)lysine. Succinyl-CoA + Enzyme N6-(dihydrolipoyl)lysine <=> CoA + [Dihydrolipoyllysine-residue succinyltransferase] S-succinyldihydrolipoyllysine (R02570, EC 2.3.1.61). Catalysed by 2-oxoglutarate dehydrogenase E2 component (dihydrolipoamide succinyltransferase): KUI_0704.

Modules complete in this genome:
Glycine cleavage system (M00621)
Pyruvate oxidation, pyruvate => acetyl-CoA (M00307)
Lipoic acid biosynthesis, plants and bacteria, octanoyl-ACP => dihydrolipoyl-E2/H (M00881)
